Flavonoid, isoflavonoid, and polyphenol metabolism in Streptococcus mutans 21
Subsystem of AGORA2 Streptococcus mutans 21, a genome-scale metabolic model of Streptococcus mutans 21, version 2.01. It holds 16 reactions and 12 genes.

- S-Adenosyl-L-methionine + zymosterol <-> S-Adenosyl-L-homocysteine + Fecosterol + H+ in the cytosol. S-Adenosyl-L-methionine:zymosterol C-methyltransferase, encoded by WP_002273855.1 or SMU93_RS06215.
- S-Adenosyl-L-methionine + Bergaptol <-> S-Adenosyl-L-homocysteine + Bergapten + H+ in the cytosol. S-Adenosyl-L-methionine:bergaptol O-methyltransferase, encoded by WP_002303619.1.
- S-Adenosyl-L-methionine + Cycloartenol <-> 24-Methylenecycloartanol + S-Adenosyl-L-homocysteine + H+ in the cytosol. S-Adenosyl-L-methionine: Cycloartenol Methyltransferase, encoded by WP_002273855.1 or SMU93_RS06215.
- Caffeoyl-CoA + Pelargonidin 3,5-di-beta-D-glucoside <-> CoA + H+ + Pelargonidin 3-glucoside 5-caffeoylglucoside in the cytosol. hydroxycinnamoyl-CoA:anthocyanidin 3,5-diglucoside 5-O-glucoside-6-O-hydroxycinnamoyltransferase, encoded by SMU93_RS01445.
- Caffeoyl-CoA + Delphinidin 3,5-diglucoside <-> CoA + Delphinidin 3-glucoside 5-caffoyl-glucoside + H+ in the cytosol. hydroxycinnamoyl-CoA:anthocyanidin 3,5-diglucoside 5-O-glucoside-6-O-hydroxycinnamoyltransferase, encoded by SMU93_RS01445.
- 4-coumaroyl-CoA(4-) + Pelargonidin 3,5-di-beta-D-glucoside <-> Pelargonidin 3-O-beta-D-glucoside 5-O-(6-coumaroyl-beta-D-glucoside) + CoA in the cytosol. hydroxycinnamoyl-CoA:anthocyanidin 3,5-diglucoside 5-O-glucoside-6-O-hydroxycinnamoyltransferase, encoded by SMU93_RS01445.
- 4-coumaroyl-CoA(4-) + Delphinidin 3,5-diglucoside <-> Delphinidin 3-O-beta-D-glucoside 5-O-(6-coumaroyl-beta-D-glucoside) + CoA in the cytosol. hydroxycinnamoyl-CoA:anthocyanidin 3,5-diglucoside 5-O-glucoside-6-O-hydroxycinnamoyltransferase, encoded by SMU93_RS01445.
- Caffeoyl-CoA + Cyanin <-> Cyanidin 3-glucoside 5-caffeoylglucoside + CoA + H+ in the cytosol. hydroxycinnamoyl-CoA:anthocyanidin 3,5-diglucoside 5-O-glucoside-6-O-hydroxycinnamoyltransferase, encoded by SMU93_RS01445.
- 4-coumaroyl-CoA(4-) + Cyanin <-> Cyanidin 3-O-beta-D-glucoside 5-O-(6-coumaroyl-beta-D-glucoside) + CoA in the cytosol. hydroxycinnamoyl-CoA:anthocyanidin 3,5-diglucoside 5-O-glucoside-6-O-hydroxycinnamoyltransferase, encoded by SMU93_RS01445.
- NAD+ + (R)-Mandelate <-> Benzoylformate + H+ + NADH in the cytosol. (R)-mandelate:NAD+ 2-oxidoreductase, encoded by I6L88_RS04405 [WP_002263802.1] or SMU93_RS06410.
- H2O + NAD+ + (R)-(+)-Citronellal <-> Citronellate + 2 H+ + NADH in the cytosol. (R)-(+)-Citronellal:NAD+ Oxidoreductase, encoded by I6L88_RS04405 [WP_002263802.1] or SMU93_RS06410.
- H2O + NAD+ + (S)-3,7-Dimethyloct-6-enal <-> Citronellate + 2 H+ + NADH in the cytosol. (S)-(-)-Citronellal:NAD+ Oxidoreductase, encoded by SMU93_RS06410 or I6L88_RS04405 [WP_002263802.1].
- NADP+ + Thiomorpholine 3-carboxylate <-> 3,4-Dehydrothiomorpholine-3-carboxylate + H+ + NADPH in the cytosol. thiomorpholine-3-carboxylate:NADP+ 5,6-oxidoreductase, encoded by I6L88_RS03975 [WP_002262251.1] or I6L88_RS09460 [WP_002263481.1].
- NAD+ + Thiomorpholine 3-carboxylate <-> 3,4-Dehydrothiomorpholine-3-carboxylate + H+ + NADH in the cytosol. thiomorpholine-3-carboxylate:NAD+ 5,6-oxidoreductase, encoded by I6L88_RS09460 [WP_002263481.1] or I6L88_RS03975 [WP_002262251.1].
- Violaxanthin <-> Neoxanthin in the cytosol. violaxanthin-neoxanthin isomerase (epoxide-opening), encoded by WP_002267816.1 or WP_002273882.1 or I6L88_RS05645 [WP_002263325.1] or SMU93_RS01275.
- 9-cis-Neoxanthin <-> 9-cis-Violaxanthin in the cytosol. violaxanthin-neoxanthin isomerase (epoxide-opening), encoded by WP_002267816.1 or I6L88_RS05645 [WP_002263325.1] or SMU93_RS01275 or WP_002273882.1.

Genes: WP_002273855.1, SMU93_RS06215, WP_002303619.1, SMU93_RS01445, I6L88_RS04405, SMU93_RS06410, I6L88_RS03975, I6L88_RS09460, WP_002267816.1, WP_002273882.1, I6L88_RS05645, SMU93_RS01275